Streptomycin biosynthesis - Klebsiella pneumoniae subsp. pneumoniae MGH 78578 (serotype K52)
KEGG pathway kpn00521
Organism: Klebsiella pneumoniae subsp. pneumoniae MGH 78578 (serotype K52) (Prokaryotes > Bacteria > Enterobacteria > Klebsiella)
Genes are placed on KEGG's reference pathway by orthology. The organism may not use every step.
Class: Metabolism > Biosynthesis of other secondary metabolites

Streptomycin is an aminocyclitol-aminoglycoside antibiotic produced by Streptomyces griseus. Streptomycin consists of aminocyclitol (streptidine), 6-deoxyhexose (streptose), and N-methyl-L-glucosamine moieties, which are formed by independent biosynthetic pathways. All of the moieties are derived from D-glucose. The streptidine moiety is synthesized via myo-inositol, which is then oxidized at C-1 and transaminated to give scyllo-inosamine. After phosphorylation, the compound is transamidinated by arginine. The same procedure is repeated at the C-3 position. The streptose moiety is made from D-glucose via a dTDP-glucose pathway. The exact biosynthetic route for the N-methyl-L-glucosamine moiety is unknown, though the biosynthetic gene cluster have been proposed.

dTDP-L-Rha biosynthesis, Glc-1P => dTDP-L-Rha (module M00793, complete in this genome)
Step 1: D-Glucose 1-phosphate => dTDP-glucose. dTTP + D-Glucose 1-phosphate <=> Diphosphate + dTDP-glucose (R02328, EC 2.7.7.24). Catalysed by glucose-1-phosphate thymidylyltransferase: rmlA (KPN_02490), rmlA (KPN_02496), rmlA (KPN_04289).
Step 2: dTDP-glucose => dTDP-4-oxo-6-deoxy-D-glucose. dTDP-glucose <=> dTDP-4-oxo-6-deoxy-D-glucose + H2O (R06513, EC 4.2.1.46). Catalysed by dTDP-glucose 4,6-dehydratase: rmlB (KPN_02491), rmlB (KPN_02497), rmlB (KPN_04288).
Step 3: dTDP-4-oxo-6-deoxy-D-glucose <=> dTDP-4-dehydro-beta-L-rhamnose (R06514, EC 5.1.3.13). Catalysed by dTDP-4-dehydrorhamnose 3,5-epimerase: rmlC (KPN_02488), rmlC (KPN_02494).
Step 4: dTDP-4-dehydro-beta-L-rhamnose => dTDP-L-rhamnose. dTDP-L-rhamnose + NADP+ <=> dTDP-4-dehydro-beta-L-rhamnose + NADPH + H+ (R02777, EC 1.1.1.133). Catalysed by dTDP-4-dehydrorhamnose reductase: rmlD (KPN_02489), rmlD (KPN_02495).

Further reactions
  D-Glucose 1-phosphate <=> D-Glucose 6-phosphate (R08639, EC 5.4.2.2). Catalysed by phosphoglucomutase: pgm (KPN_00711).
  1D-myo-Inositol 3-phosphate => myo-Inositol. 1D-myo-Inositol 3-phosphate + H2O <=> myo-Inositol + Orthophosphate (R01187, EC 3.1.3.25). Catalysed by myo-inositol-1(or 4)-monophosphatase: KPN_00630, suhB (KPN_02865), KPN_04453.
  myo-Inositol => 2,4,6/3,5-Pentahydroxycyclohexanone. myo-Inositol + NAD+ <=> 2,4,6/3,5-Pentahydroxycyclohexanone + NADH + H+ (R01183, EC 1.1.1.18). Catalysed by myo-inositol 2-dehydrogenase / D-chiro-inositol 1-dehydrogenase: KPN_00507, KPN_04675.
  D-Glucose => D-Glucose 6-phosphate. ATP + D-Glucose <=> ADP + D-Glucose 6-phosphate (R00299, EC 2.7.1.2). Catalysed by glucokinase: glk (KPN_02738).

Compounds on the reference map, across all species
D-Glucose; D-Glucose 6-phosphate; D-Glucose 1-phosphate; myo-Inositol; Streptomycin; dTDP-4-dehydro-beta-L-rhamnose; 2,4,6/3,5-Pentahydroxycyclohexanone; dTDP-glucose; Streptidine 6-phosphate; Streptomycin 6-phosphate; 1-Amino-1-deoxy-scyllo-inositol; Dihydrostreptomycin 6-phosphate; 1-Amino-1-deoxy-scyllo-inositol 4-phosphate; 1-Guanidino-1-deoxy-scyllo-inositol 4-phosphate; 1D-1-Guanidino-3-amino-1,3-dideoxy-scyllo-inositol; dTDP-L-rhamnose; dTDP-L-dihydrostreptose; 1D-myo-Inositol 3-phosphate; 1-Guanidino-1-deoxy-scyllo-inositol; 1D-1-Guanidino-1-deoxy-3-dehydro-scyllo-inositol; O-(1->4)-alpha-L-Dihydrostreptosyl-streptidine 6-phosphate; NDP-N-methyl-L-glucosamine; N1-Amidinostreptamine 6-phosphate; dTDP-4-oxo-6-deoxy-D-glucose

Modules complete in this genome
  dTDP-L-Rha biosynthesis, Glc-1P => dTDP-L-Rha (M00793)

Related pathways
  Polyketide sugar unit biosynthesis
